One subsystem of Path2Models BMID000000141501, a genome-scale metabolic model of Staphylococcus aureus (strain Mu50 / ATCC 700699): 13 reactions and 10 genes.
The model assigns no subsystems; reactions are grouped by the KEGG pathway of their KEGG reaction, so a group may be only a fragment of its pathway. Arrows are two-way because the pipeline did not curate directions.

1. 4-(2-carboxyphenyl)-4-oxobutanoyl-CoA dehydratase (cyclizing), EC 4.1.3.36
   H2O + 1,4-dihydroxy-2-naphthoyl-CoA(4-) <=> H(+) + 4-(2'-carboxyphenyl)-4-oxobutyryl-CoA  (intracellular)
   Genes: SAV1045
   KEGG R07263

2. O-Succinylbenzoate:CoA ligase (AMP-forming), EC 6.2.1.26
   diphosphate(3-) + AMP + 4-(2'-carboxyphenyl)-4-oxobutyryl-CoA <=> CoA + 2-succinatobenzoate + ATP  (intracellular)
   Genes: SAV1797
   KEGG R04030

3. (1R,6R)-6-hydroxy-2-succinylcyclohexa-2,4-diene-1-carboxylate hydrolyase (2-succinylbenzoate-forming), EC 4.2.1.113
   2-succinatobenzoate + H2O <=> (1R,6R)-2-(3-carboxylatopropanoyl)-6-hydroxycyclohexa-2,4-diene-1-carboxylate  (intracellular)
   Genes: SAV1796
   KEGG R04031

4. 2-succinyl-6-hydroxy-2,4-cyclohexadiene-1-carboxylate synthase, EC 4.2.99.20
   (1R,6R)-2-(3-carboxylatopropanoyl)-6-hydroxycyclohexa-2,4-diene-1-carboxylate + pyruvate <=> 2-succinyl-5-enolpyruvyl-6-hydroxy-3-cyclohexene-1-carboxylate  (intracellular)
   Genes: SAV1044
   KEGG R08166

5. 2-succinyl-5-enolpyruvyl-6-hydroxy-3-cyclohexene-1-carboxylate synthase, EC 2.2.1.9
   H(+) + 2-oxoglutarate + isochorismate(2-) <=> CO(2) + 2-succinyl-5-enolpyruvyl-6-hydroxy-3-cyclohexene-1-carboxylate  (intracellular)
   Genes: SAV1043
   KEGG R08165

6. all-trans-polyprenyl diphosphate:1,4-dihydroxy-2-naphthoate polyprenyltransferase, EC 2.5.1.74
   1,4-dihydroxy-2-naphthoate + all-trans-Octaprenyl diphosphate <=> diphosphate(3-) + CO(2) + 2-Demethylmenaquinone  (intracellular)
   Genes: SAV1041
   KEGG R05617

7. S-adenosyl-L-methione:demethylmenaquinone methyltransferase, EC 2.1.1.163
   H(+) + S-adenosyl-L-homocysteine + Menaquinone <=> S-adenosyl-L-methionine + 2-Demethylmenaquinone  (intracellular)
   Genes: SAV1471
   KEGG R04993

8. R06859, EC 2.1.1.163
   H(+) + Phylloquinone + S-adenosyl-L-homocysteine <=> S-adenosyl-L-methionine + demethylphylloquinone  (intracellular)
   Genes: SAV1471
   KEGG R06859

9. R06858, EC 2.5.1.-
   1,4-dihydroxy-2-naphthoate + Phytyl diphosphate <=> diphosphate(3-) + CO(2) + demethylphylloquinone  (intracellular)
   Genes: SAV1041
   KEGG R06858

10. R08774, EC 2.1.1.201
   S-adenosyl-L-homocysteine + 2-Polyprenyl-3-methyl-6-methoxy-1,4-benzoquinone <=> S-adenosyl-L-methionine + 2-Polyprenyl-6-methoxy-1,4-benzoquinone  (intracellular)
   Genes: SAV1471
   KEGG R08774

11. methyltransferase, EC 2.1.1.163, 2.1.1.201
   H(+) + S-adenosyl-L-homocysteine + 2-Octaprenyl-3-methyl-6-methoxy-1,4-benzoquinone <=> S-adenosyl-L-methionine + 6-methoxy-2-octaprenyl-1,4-benzoquinone  (intracellular)
   Genes: SAV1471
   KEGG R04990

12. chorismate hydroxymutase, EC 5.4.4.2, 5.4.99.6
   chorismate(2-) <=> isochorismate(2-)  (intracellular)
   Genes: SAV1042
   KEGG R01717

13. L-tyrosine:2-oxoglutarate aminotransferase, EC 2.6.1.1, 2.6.1.5, 2.6.1.57, 2.6.1.9
   2-oxoglutarate + L-tyrosine zwitterion <=> 3-(4-hydroxyphenyl)pyruvate + L-glutamate  (intracellular)
   Genes: SAV0724 or SAV2677
   KEGG R00734

Subsystem: Ubiquinone and other terpenoid-quinone biosynthesis